A KEGG organism pathway
Organism: Pseudoxanthomonas sp. JC1303
The steps and any description are KEGG's general ones. This genome's genes are matched to them by orthology.
Only part of this genome's gene assignments is listed here.

Reactions
* Enzyme N6-(dihydrolipoyl)lysine <=> Enzyme N6-(lipoyl)lysine. Enzyme N6-(dihydrolipoyl)lysine + NAD+ <=> Enzyme N6-(lipoyl)lysine + NADH + H+ (R07618, EC 1.8.1.4). Catalysed by dihydrolipoyl dehydrogenase: lpdA (ACORQU_04465), lpdA (ACORQU_16800).
* Phosphoenolpyruvate => Pyruvate. ATP + Pyruvate <=> ADP + Phosphoenolpyruvate (R00200, EC 2.7.1.40). Catalysed by pyruvate kinase: pyk (ACORQU_02115).
* Phosphoenolpyruvate => Pyruvate. Nucleoside triphosphate + Pyruvate <=> NDP + Phosphoenolpyruvate (R02320, EC 2.7.1.40). Catalysed by pyruvate kinase: pyk.

This pathway is Pyruvate metabolism - Pseudoxanthomonas sp. JC1303.
KEGG pathway psjc00620
Class: Metabolism > Carbohydrate metabolism
